Results_151012_ethanol_0.25_iMM904_NADcorrected_1127_FTHFLm_YPEtoh_g_m_n_c (tlawrence3/Tasmanian-Devil): Fatty acid activation
Organism: Saccharomyces cerevisiae S288C
4 reactions and 3 genes.
The model file names no subsystems; reactions are grouped by the subsystem or pathway that their identifiers have in BiGG, VMH, KEGG or MetaCyc, so a group may be only a fragment of its pathway.

1. Fatty acid  CoA ligase  hexadecanoate, EC 6.2.1.3
   Coenzyme_A + Hexadecanoate n C160 ⇌ Palmitoyl CoA n C160CoA  (cytosol)
   Genes: FAA1 [YOR317W] or FAA3 [YIL009W] or FAA4 [YMR246W]

2. Fatty acid  CoA ligase  hexadecenoate
   Coenzyme_A + Hexadecenoate n C161 ⇌ Hexadecenoyl CoA n C161CoA  (cytosol)
   Genes: FAA1 [YOR317W] or FAA3 [YIL009W] or FAA4 [YMR246W]

3. Fatty acid  CoA ligase  octadecanoate, EC 6.2.1.3
   Coenzyme_A + octadecanoate n C180 ⇌ Stearoyl CoA n C180CoA  (cytosol)
   Genes: FAA1 [YOR317W] or FAA3 [YIL009W] or FAA4 [YMR246W]

4. Fatty acid  CoA ligase  octadecenoate
   Coenzyme_A + octadecenoate n C181 ⇌ Octadecenoyl CoA n C181CoA  (cytosol)
   Genes: FAA1 [YOR317W] or FAA3 [YIL009W] or FAA4 [YMR246W]